assimilatory sulfate reduction II in an organism or community that the file does not name
Subsystem of Core_model_1_0_0_alpha (Subasree514/Flux_Simulations), a genome-scale metabolic model of an organism or community that the file does not name. It holds 3 reactions.

- ATP + H+ + Sulfate -> APS + PPi in the plastid. SULFATE-ADENYLYLTRANS-RXN:Sulfate adenylyltransferase (EC 2.7.7.4), no gene assigned.
- APS + 2 GSH -> AMP + OXIDIZED-GLUTATHIONE + 2 H+ + Sulfite in the plastid. 1.8.4.9-RXN:Adenylyl-sulfate reductase (glutathione), no gene assigned.
- 8 H+ + 6 Reduced_ferredoxins + Sulfite -> H2S + 6 Oxidized_ferredoxins + 3 H2O in the plastid. SULFITE-REDUCTASE-FERREDOXIN-RXN:Sulfite reductase (ferredoxin) (EC 1.8.7.1), no gene assigned.